A KEGG organism pathway
Organism: Listeria monocytogenes serotype 4b LL195 (Prokaryotes > Bacteria > Bacilli > Listeria)
Genes are placed on KEGG's reference pathway by orthology. The organism may not use every step.

## Genes
* exoA (BN389_18090): Exodeoxyribonuclease [K01142; EC 3.1.11.2]
* nfo (BN389_14750): Probable endonuclease 4 [K01151; EC 3.1.21.2]
* tag (BN389_16630): DNA-3-methyladenine glycosylase I [K01246; EC 3.2.2.20]
* ligA (BN389_17850): DNA ligase [K01972; EC 6.5.1.2]
* polA (BN389_15900): DNA polymerase I [K02335; EC 2.7.7.7]
* yfhQ (BN389_17170): Probable A/G-specific adenine glycosylase YfhQ [K03575; EC 3.2.2.31]
* ung1 (BN389_04070): Uracil-DNA glycosylase 1 [K03648; EC 3.2.2.27]
* ung2 (BN389_12450): Uracil-DNA glycosylase 2 [K03648; EC 3.2.2.27]
* BN389_09580: Putative 3-methyladenine DNA glycosylase [K03652; EC 3.2.2.21]
* recJ (BN389_15500): Single-stranded-DNA-specific exonuclease recJ [K07462; EC 3.1.-.-]
* mutM (BN389_15890): Formamidopyrimidine-DNA glycosylase [K10563; EC 3.2.2.23, 4.2.99.18]
* nth (BN389_19190): Probable endonuclease III [K10773; EC 3.2.2.-, 4.2.99.18]

The pathway described above: Base excision repair - Listeria monocytogenes serotype 4b LL195
KEGG pathway lmog03410
Class: Genetic Information Processing > Replication and repair

Base excision repair (BER) is the predominant DNA damage repair pathway for the processing of small base lesions, derived from oxidation and alkylation damages. BER is normally defined as DNA repair initiated by lesion-specific DNA glycosylases and completed by either of the two sub-pathways: short-patch BER where only one nucleotide is replaced and long-patch BER where 2-13 nucleotides are replaced. Each sub-pathway of BER relies on the formation of protein complexes that assemble at the site of the DNA lesion and facilitate repair in a coordinated fashion. This process of complex formation appears to provide an increase in specificity and efficiency to the BER pathway, thereby facilitating the maintenance of genome integrity by preventing the accumulation of highly toxic repair intermediates.
